One subsystem of AGORA 1.03 Escherichia fergusonii ATCC 35469, a genome-scale metabolic model of Escherichia fergusonii ATCC 35469: 5 reactions and 4 genes.

1. Dimethylallyltranstransferase, EC 2.5.1.1
   Dimethylallyl diphosphate + Isopentenyl diphosphate -> Geranyl diphosphate + Diphosphate  (cytosol)
   Genes: g.2499.peg.1873 and g.2499.peg.1873 and g.2499.peg.2488 and unknown gene

2. Geranyltranstransferase, EC 2.5.1.10
   Geranyl diphosphate + Isopentenyl diphosphate -> Farnesyl diphosphate + Diphosphate  (cytosol)
   Genes: (g.2499.peg.1873 and g.2499.peg.2488 and g.2499.peg.1873 and unknown gene) or g.2499.peg.1873

3. Farnesyltranstransferase, EC 2.5.1.29
   Farnesyl diphosphate + Isopentenyl diphosphate -> 2-trans,6-trans,10-trans-geranylgeranyl diphosphate(3-) + Diphosphate  (cytosol)
   Genes: g.2499.peg.2488

4. Farnesyltranstransferase (Trans, Trans, Cis-Geranylgeranyl Diphosphate-Generating), EC 2.5.1.-
   Farnesyl diphosphate + Isopentenyl diphosphate -> Diphosphate + trans,trans,cis-Geranylgeranyl diphosphate  (cytosol)
   Genes: g.2499.peg.1277

5. (S)-2,3-epoxysqualene synthase
   lanosterol -> (S)-2,3-epoxysqualene  (cytosol)
   Genes: g.2499.peg.95

Subsystem: Cholesterol metabolism